Exchange and demand reactions in Companilactobacillus paralimentarius
Subsystem of Lactobacillus paralimentarius DSM 19674 (Tjmoutinho/Lactobacillus), a genome-scale metabolic model of Companilactobacillus paralimentarius. It holds 90 reactions.

Boundary reactions, extracellular, both ways: H+; L-methionine R-oxide; Pb; L-alanylglycine; ala-L-Thr-L; ala-L-glu-L; Salicin; Cd2+; GLUM; D-Fructose; Glycerol-3-phosphate; H2O; L-Glutamate; Na+; Cu2+; D-Mannitol; Cys-Gly; GLCN; NH3; L-Arginine; Ornithine; Maltose; Glycerol; Gly-Met; Phosphate; L-Methionine; Zn2+; ala-L-asp-L; Sucrose; Dulcose; Gly-Phe; Xylose; D-Methionine; N-Acetyl-D-glucosamine; Butyro-betaine; Gly-Cys; Ursin; XAN; Gly-Gln; Sorbitol; Mg; D-Mannose; Thyminose; L-Lactate; L-Lysine; BET; Gly-Tyr; fe3; Mn2+; Co2+; ARSENOBETAINE; L-Methionine S-oxide; Hg2+; Ala-Leu; gly-asp-L; D-Glucose; TRHL; D-Ribose; HYXN; crotonobetaine; gly-pro-L; Gly-Leu; O2; gly-glu-L; Ala-Gln; Uracil; met-L-ala-L; gly-asn-L; K+; Ala-His; CELB; CO2; Spermidine; Riboflavin; NADP; ocdca; Thiamin; CoA; Heme; L-Valine; dGTP; Menaquinone 7; Folate; Ca2+; Cl-; L-Isoleucine; L-Tryptophan; Sulfate; GTP.
Boundary reactions, cytosol, both ways: Biomass.